# Degradation of aromatic compounds - Etheostoma cragini (Arkansas darter)
KEGG pathway ecra01220
Organism: Etheostoma cragini (Arkansas darter) (Eukaryotes > Animals > Fishes > other Teleostei)
Genes are placed on KEGG's reference pathway by orthology. The organism may not use every step.
Class: Pathway map

Reactions:
6-Hydroxyhexanoic acid => Adipate semialdehyde. 6-Hydroxyhexanoic acid + NADP+ <=> Adipate semialdehyde + NADPH + H+ (R05231, EC 1.1.1.2). Catalysed by alcohol dehydrogenase (NADP+): akr1a1a (117945230), akr1a1b (117949878).
1-Hydroxymethylnaphthalene => 1-Naphthaldehyde. 1-Hydroxymethylnaphthalene + NAD+ <=> 1-Naphthaldehyde + NADH + H+ (R06917, EC 1.1.1.1). Catalysed by S-(hydroxymethyl)glutathione dehydrogenase / alcohol dehydrogenase: 117935636, 117951574, 117951616.
(2-Naphthyl)methanol => 2-Naphthaldehyde. (2-Naphthyl)methanol + NAD+ <=> 2-Naphthaldehyde + NADH + H+ (R06927, EC 1.1.1.1). Catalysed by S-(hydroxymethyl)glutathione dehydrogenase / alcohol dehydrogenase: 117935636, 117951574, 117951616.
